lane122s000541_shovill (franciscozorrilla/soil_auxo): Glyoxylate Metabolism
Organism: an organism or community that the file does not name
4 reactions and 2 genes.
The model file names no subsystems; reactions are grouped by the subsystem or pathway that their identifiers have in BiGG, VMH, KEGG or MetaCyc, so a group may be only a fragment of its pathway.

1. Dehydroglycine Hydratase (DHGLYH)
   Dehydroglycine + H2O + H+ => Glyoxylate + Ammonium  (cytosol)
   Genes: none (spontaneous)

2. Glycolate dehydrogenase (NAD) (GLYCLTDx), EC 1.1.1.26, 1.1.1.29, 1.1.1.79
   Glyoxylate + H+ + NADH => Glycolate + NAD+  (cytosol)
   Genes: contig00010_9

3. Glycolate dehydrogenase (NADP) (GLYCLTDy), EC 1.1.1.79
   Glyoxylate + H+ + NADPH => Glycolate + NADP+  (cytosol)
   Genes: contig00010_9

4. Glycerate kinase (GLYCK), EC 2.7.1.31
   ATP + (R)-Glycerate => 3-Phospho-D-glycerate + ADP + H+  (cytosol)
   Genes: contig00017_92